Reactions with no subsystem in Saccharomyces cerevisiae S288C (part 75 of 132)
Subsystem of modelSCE_Insulin (edkerk/pcSecYeastSpecies), a genome-scale metabolic model of Saccharomyces cerevisiae S288C. It holds 21258 reactions and 874 genes.

14729. YDR380W Misfolding (YDR380W_degradation_misfolding_c)
   YDR380W_misfolding → YDR380W_subunit  (cytoplasm)

14730. r_YDR380W_subunit_degradation
   825 H2O + 825 ATP + YDR380W_subunit → 825 H+ + 825 phosphate + 35 L-glutamate + 15 L-methionine + 33 L-alanine + 24 L-glutamine + 825 ADP + 35 L-aspartate + 42 L-glycine + 21 L-arginine + 45 L-asparagine + 49 L-serine + 12 L-cysteine + 14 L-histidine + 47 L-isoleucine + 25 L-proline + 31 L-threonine + 6 L-tryptophan + 29 L-tyrosine + 56 L-leucine + 42 L-lysine + 30 L-phenylalanine + 45 L-valine  (cytoplasm)

14731. YDR384C_Post_translation_PSTA_sec_RAC_complex
   YDR384C_peptide → YDR384C_translocate_1  (cytoplasm)

14732. YDR384C_Post_translation_PSTA_sec_Ssa1_Ydj1_Snl1_complex
   H2O + ATP + YDR384C_translocate_1 → H+ + phosphate + ADP + YDR384C_translocate_2  (cytoplasm)

14733. YDR384C_Post_translation_PSTA_sec_SEC61SEC63C_complex
   YDR384C_translocate_2 → YDR384C_translocate_3  (cytoplasm)

14734. YDR387C_Post_translation_PSTA_sec_RAC_complex
   YDR387C_peptide → YDR387C_translocate_1  (cytoplasm)

14735. YDR387C_Post_translation_PSTA_sec_Ssa1_Ydj1_Snl1_complex
   H2O + ATP + YDR387C_translocate_1 → H+ + phosphate + ADP + YDR387C_translocate_2  (cytoplasm)

14736. YDR387C_Post_translation_PSTA_sec_SEC61SEC63C_complex
   YDR387C_translocate_2 → YDR387C_translocate_3  (cytoplasm)

14737. YDR399W folding into c (YDR399W_folding_c)
   YDR399W_peptide → YDR399W_folding  (cytoplasm)

14738. YDR399W Misfolding (YDR399W_misfold_c)
   YDR399W_folding → YDR399W_misfolding  (cytoplasm)

14739. YDR399W Misfolding (YDR399W_degradation_misfolding_c)
   YDR399W_misfolding → YDR399W_subunit  (cytoplasm)

14740. r_YDR399W_subunit_degradation
   287 H2O + 287 ATP + YDR399W_subunit → 287 H+ + 287 phosphate + 18 L-glutamate + 5 L-methionine + 16 L-alanine + 10 L-glutamine + 287 ADP + 16 L-aspartate + 11 L-glycine + 8 L-arginine + 10 L-asparagine + 10 L-serine + 2 L-cysteine + 5 L-histidine + 19 L-isoleucine + 10 L-proline + 11 L-threonine + 3 L-tryptophan + 8 L-tyrosine + 16 L-leucine + 20 L-lysine + 9 L-phenylalanine + 15 L-valine  (cytoplasm)

14741. YDR400W folding into c (YDR400W_folding_c)
   YDR400W_peptide → YDR400W_folding  (cytoplasm)

14742. YDR400W Misfolding (YDR400W_misfold_c)
   YDR400W_folding → YDR400W_misfolding  (cytoplasm)

14743. YDR400W Misfolding (YDR400W_degradation_misfolding_c)
   YDR400W_misfolding → YDR400W_subunit  (cytoplasm)

14744. r_YDR400W_subunit_degradation
   442 H2O + 442 ATP + YDR400W_subunit → 442 H+ + 442 phosphate + 18 L-glutamate + 9 L-methionine + 26 L-alanine + 6 L-glutamine + 442 ADP + 24 L-aspartate + 24 L-glycine + 10 L-arginine + 21 L-asparagine + 18 L-serine + 7 L-cysteine + 8 L-histidine + 30 L-isoleucine + 22 L-proline + 17 L-threonine + 5 L-tryptophan + 14 L-tyrosine + 29 L-leucine + 21 L-lysine + 18 L-phenylalanine + 14 L-valine  (cytoplasm)

14745. YDR402C folding into c (YDR402C_folding_c)
   YDR402C_peptide → YDR402C_folding  (cytoplasm)

14746. YDR402C Misfolding (YDR402C_misfold_c)
   YDR402C_folding → YDR402C_misfolding  (cytoplasm)

14747. YDR402C Misfolding (YDR402C_degradation_misfolding_c)
   YDR402C_misfolding → YDR402C_subunit  (cytoplasm)

14748. r_YDR402C_subunit_degradation
   635 H2O + 635 ATP + YDR402C_subunit → 635 H+ + 635 phosphate + 29 L-glutamate + 10 L-methionine + 33 L-alanine + 14 L-glutamine + 635 ADP + 22 L-aspartate + 24 L-glycine + 23 L-arginine + 30 L-asparagine + 22 L-serine + 7 L-cysteine + 9 L-histidine + 36 L-isoleucine + 27 L-proline + 26 L-threonine + 8 L-tryptophan + 17 L-tyrosine + 58 L-leucine + 36 L-lysine + 33 L-phenylalanine + 26 L-valine  (cytoplasm)

14749. YDR403W folding into c (YDR403W_folding_c)
   YDR403W_peptide → YDR403W_folding  (cytoplasm)

14750. YDR403W Misfolding (YDR403W_misfold_c)
   YDR403W_folding → YDR403W_misfolding  (cytoplasm)

14751. YDR403W Misfolding (YDR403W_degradation_misfolding_c)
   YDR403W_misfolding → YDR403W_subunit  (cytoplasm)

14752. r_YDR403W_subunit_degradation
   696 H2O + 696 ATP + YDR403W_subunit → 696 H+ + 696 phosphate + 35 L-glutamate + 9 L-methionine + 21 L-alanine + 14 L-glutamine + 696 ADP + 40 L-aspartate + 28 L-glycine + 23 L-arginine + 24 L-asparagine + 51 L-serine + 12 L-cysteine + 18 L-histidine + 40 L-isoleucine + 20 L-proline + 24 L-threonine + 7 L-tryptophan + 19 L-tyrosine + 42 L-leucine + 43 L-lysine + 34 L-phenylalanine + 33 L-valine  (cytoplasm)

14753. YDR410C folding into c (YDR410C_folding_c)
   YDR410C_peptide → YDR410C_folding  (cytoplasm)

14754. YDR410C Misfolding (YDR410C_misfold_c)
   YDR410C_folding → YDR410C_misfolding  (cytoplasm)

14755. YDR410C Misfolding (YDR410C_degradation_misfolding_c)
   YDR410C_misfolding → YDR410C_subunit  (cytoplasm)

14756. r_YDR410C_subunit_degradation
   310 H2O + 310 ATP + YDR410C_subunit → 310 H+ + 310 phosphate + 14 L-glutamate + 5 L-methionine + 10 L-alanine + 5 L-glutamine + 310 ADP + 6 L-aspartate + 12 L-glycine + 7 L-arginine + 8 L-asparagine + 18 L-serine + 3 L-cysteine + 11 L-histidine + 21 L-isoleucine + 8 L-proline + 11 L-threonine + 4 L-tryptophan + 13 L-tyrosine + 32 L-leucine + 14 L-lysine + 23 L-phenylalanine + 15 L-valine  (cytoplasm)

14757. YDR428C folding into c (YDR428C_folding_c)
   YDR428C_peptide → YDR428C_folding  (cytoplasm)

14758. YDR428C Misfolding (YDR428C_misfold_c)
   YDR428C_folding → YDR428C_misfolding  (cytoplasm)

14759. YDR428C Misfolding (YDR428C_degradation_misfolding_c)
   YDR428C_misfolding → YDR428C_subunit  (cytoplasm)

14760. r_YDR428C_subunit_degradation
   339 H2O + 339 ATP + YDR428C_subunit → 339 H+ + 339 phosphate + 16 L-glutamate + 9 L-methionine + 12 L-alanine + 13 L-glutamine + 339 ADP + 16 L-aspartate + 10 L-glycine + 10 L-arginine + 17 L-asparagine + 18 L-serine + 5 L-cysteine + 5 L-histidine + 19 L-isoleucine + 10 L-proline + 16 L-threonine + 2 L-tryptophan + 14 L-tyrosine + 31 L-leucine + 14 L-lysine + 10 L-phenylalanine + 15 L-valine  (cytoplasm)

14761. YDR437W signal peptide recognition (YDR437W_co_translation_TC_sec_SRPC_complex)
   YDR437W_peptide → YDR437W_translocate_1  (cytoplasm)

14762. YDR437W signal peptide recognition (YDR437W_co_translation_TC_sec_SRC_complex)
   YDR437W_translocate_1 → YDR437W_translocate_2  (cytoplasm)

14763. Biding of YDR437W-SRPC-SRC to the translocator SEC61C SRCPC and SRC dissociation (YDR437W_co_translation_TC_sec_SEC61C_complex)
   2 H2O + 2 GTP + YDR437W_translocate_2 → H+ + 2 phosphate + 2 GDP + YDR437W_translocate_3  (cytoplasm)

14764. Biding of YDR437W-SRPC-SRC to the translocator SEC61C alternative SRCPC and SRC dissociation (YDR437W_co_translation_TC_sec_SSH1C_complex)
   2 H2O + 2 GTP + YDR437W_translocate_2 → H+ + 2 phosphate + 2 GDP + YDR437W_translocate_3  (cytoplasm)

14765. YDR441C folding into c (YDR441C_folding_c)
   YDR441C_peptide → YDR441C_folding  (cytoplasm)

14766. YDR441C Misfolding (YDR441C_misfold_c)
   YDR441C_folding → YDR441C_misfolding  (cytoplasm)

14767. YDR441C Misfolding (YDR441C_degradation_misfolding_c)
   YDR441C_misfolding → YDR441C_subunit  (cytoplasm)

14768. r_YDR441C_subunit_degradation
   235 H2O + 235 ATP + YDR441C_subunit → 235 H+ + 235 phosphate + 17 L-glutamate + 3 L-methionine + 14 L-alanine + 5 L-glutamine + 235 ADP + 10 L-aspartate + 15 L-glycine + 5 L-arginine + 2 L-asparagine + 10 L-serine + L-cysteine + 6 L-histidine + 16 L-isoleucine + 8 L-proline + 9 L-threonine + 3 L-tyrosine + 19 L-leucine + 10 L-lysine + 16 L-phenylalanine + 13 L-valine  (cytoplasm)

14769. YDR452W signal peptide recognition (YDR452W_co_translation_TC_sec_SRPC_complex)
   YDR452W_peptide → YDR452W_translocate_1  (cytoplasm)

14770. YDR452W signal peptide recognition (YDR452W_co_translation_TC_sec_SRC_complex)
   YDR452W_translocate_1 → YDR452W_translocate_2  (cytoplasm)

14771. Biding of YDR452W-SRPC-SRC to the translocator SEC61C SRCPC and SRC dissociation (YDR452W_co_translation_TC_sec_SEC61C_complex)
   2 H2O + 2 GTP + YDR452W_translocate_2 → H+ + 2 phosphate + 2 GDP + YDR452W_translocate_3  (cytoplasm)

14772. Biding of YDR452W-SRPC-SRC to the translocator SEC61C alternative SRCPC and SRC dissociation (YDR452W_co_translation_TC_sec_SSH1C_complex)
   2 H2O + 2 GTP + YDR452W_translocate_2 → H+ + 2 phosphate + 2 GDP + YDR452W_translocate_3  (cytoplasm)

14773. YDR453C_Post_translation_PSTA_sec_RAC_complex
   YDR453C_peptide → YDR453C_translocate_1  (cytoplasm)

14774. YDR453C_Post_translation_PSTA_sec_Ssa1_Ydj1_Snl1_complex
   H2O + ATP + YDR453C_translocate_1 → H+ + phosphate + ADP + YDR453C_translocate_2  (cytoplasm)

14775. YDR453C_Post_translation_PSTA_sec_SEC61SEC63C_complex
   YDR453C_translocate_2 → YDR453C_translocate_3  (cytoplasm)

14776. YDR456W signal peptide recognition (YDR456W_co_translation_TC_sec_SRPC_complex)
   YDR456W_peptide → YDR456W_translocate_1  (cytoplasm)

14777. YDR456W signal peptide recognition (YDR456W_co_translation_TC_sec_SRC_complex)
   YDR456W_translocate_1 → YDR456W_translocate_2  (cytoplasm)

14778. Biding of YDR456W-SRPC-SRC to the translocator SEC61C SRCPC and SRC dissociation (YDR456W_co_translation_TC_sec_SEC61C_complex)
   2 H2O + 2 GTP + YDR456W_translocate_2 → H+ + 2 phosphate + 2 GDP + YDR456W_translocate_3  (cytoplasm)

14779. Biding of YDR456W-SRPC-SRC to the translocator SEC61C alternative SRCPC and SRC dissociation (YDR456W_co_translation_TC_sec_SSH1C_complex)
   2 H2O + 2 GTP + YDR456W_translocate_2 → H+ + 2 phosphate + 2 GDP + YDR456W_translocate_3  (cytoplasm)

14780. YDR481C_Post_translation_PSTA_sec_RAC_complex
   YDR481C_peptide → YDR481C_translocate_1  (cytoplasm)

14781. YDR481C_Post_translation_PSTA_sec_Ssa1_Ydj1_Snl1_complex
   H2O + ATP + YDR481C_translocate_1 → H+ + phosphate + ADP + YDR481C_translocate_2  (cytoplasm)

14782. YDR481C_Post_translation_PSTA_sec_SEC61SEC63C_complex
   YDR481C_translocate_2 → YDR481C_translocate_3  (cytoplasm)

14783. YDR483W signal peptide recognition (YDR483W_co_translation_TC_sec_SRPC_complex)
   YDR483W_peptide → YDR483W_translocate_1  (cytoplasm)

14784. YDR483W signal peptide recognition (YDR483W_co_translation_TC_sec_SRC_complex)
   YDR483W_translocate_1 → YDR483W_translocate_2  (cytoplasm)

14785. Biding of YDR483W-SRPC-SRC to the translocator SEC61C SRCPC and SRC dissociation (YDR483W_co_translation_TC_sec_SEC61C_complex)
   2 H2O + 2 GTP + YDR483W_translocate_2 → H+ + 2 phosphate + 2 GDP + YDR483W_translocate_3  (cytoplasm)

14786. Biding of YDR483W-SRPC-SRC to the translocator SEC61C alternative SRCPC and SRC dissociation (YDR483W_co_translation_TC_sec_SSH1C_complex)
   2 H2O + 2 GTP + YDR483W_translocate_2 → H+ + 2 phosphate + 2 GDP + YDR483W_translocate_3  (cytoplasm)

14787. YDR497C_Post_translation_PSTA_sec_RAC_complex
   YDR497C_peptide → YDR497C_translocate_1  (cytoplasm)

14788. YDR497C_Post_translation_PSTA_sec_Ssa1_Ydj1_Snl1_complex
   H2O + ATP + YDR497C_translocate_1 → H+ + phosphate + ADP + YDR497C_translocate_2  (cytoplasm)

14789. YDR497C_Post_translation_PSTA_sec_SEC61SEC63C_complex
   YDR497C_translocate_2 → YDR497C_translocate_3  (cytoplasm)

14790. YDR502C folding into c (YDR502C_folding_c)
   YDR502C_peptide → YDR502C_folding  (cytoplasm)

14791. YDR502C Misfolding (YDR502C_misfold_c)
   YDR502C_folding → YDR502C_misfolding  (cytoplasm)

14792. YDR502C Misfolding (YDR502C_degradation_misfolding_c)
   YDR502C_misfolding → YDR502C_subunit  (cytoplasm)

14793. r_YDR502C_subunit_degradation
   499 H2O + 499 ATP + YDR502C_subunit → 499 H+ + 499 phosphate + 22 L-glutamate + 8 L-methionine + 34 L-alanine + 17 L-glutamine + 499 ADP + 34 L-aspartate + 31 L-glycine + 15 L-arginine + 6 L-asparagine + 24 L-serine + 5 L-cysteine + 6 L-histidine + 27 L-isoleucine + 16 L-proline + 24 L-threonine + 4 L-tryptophan + 15 L-tyrosine + 29 L-leucine + 30 L-lysine + 13 L-phenylalanine + 25 L-valine  (cytoplasm)

14794. YDR503C signal peptide recognition (YDR503C_co_translation_TC_sec_SRPC_complex)
   YDR503C_peptide → YDR503C_translocate_1  (cytoplasm)

14795. YDR503C signal peptide recognition (YDR503C_co_translation_TC_sec_SRC_complex)
   YDR503C_translocate_1 → YDR503C_translocate_2  (cytoplasm)

14796. Biding of YDR503C-SRPC-SRC to the translocator SEC61C SRCPC and SRC dissociation (YDR503C_co_translation_TC_sec_SEC61C_complex)
   2 H2O + 2 GTP + YDR503C_translocate_2 → H+ + 2 phosphate + 2 GDP + YDR503C_translocate_3  (cytoplasm)

14797. Biding of YDR503C-SRPC-SRC to the translocator SEC61C alternative SRCPC and SRC dissociation (YDR503C_co_translation_TC_sec_SSH1C_complex)
   2 H2O + 2 GTP + YDR503C_translocate_2 → H+ + 2 phosphate + 2 GDP + YDR503C_translocate_3  (cytoplasm)

14798. YDR513W signal peptide recognition (YDR513W_co_translation_TC_sec_SRPC_complex)
   YDR513W_peptide → YDR513W_translocate_1  (cytoplasm)

14799. YDR513W signal peptide recognition (YDR513W_co_translation_TC_sec_SRC_complex)
   YDR513W_translocate_1 → YDR513W_translocate_2  (cytoplasm)

14800. Biding of YDR513W-SRPC-SRC to the translocator SEC61C SRCPC and SRC dissociation (YDR513W_co_translation_TC_sec_SEC61C_complex)
   2 H2O + 2 GTP + YDR513W_translocate_2 → H+ + 2 phosphate + 2 GDP + YDR513W_translocate_3  (cytoplasm)

14801. Biding of YDR513W-SRPC-SRC to the translocator SEC61C alternative SRCPC and SRC dissociation (YDR513W_co_translation_TC_sec_SSH1C_complex)
   2 H2O + 2 GTP + YDR513W_translocate_2 → H+ + 2 phosphate + 2 GDP + YDR513W_translocate_3  (cytoplasm)

14802. YDR516C folding into c (YDR516C_folding_c)
   YDR516C_peptide → YDR516C_folding  (cytoplasm)

14803. YDR516C Misfolding (YDR516C_misfold_c)
   YDR516C_folding → YDR516C_misfolding  (cytoplasm)

14804. YDR516C Misfolding (YDR516C_degradation_misfolding_c)
   YDR516C_misfolding → YDR516C_subunit  (cytoplasm)

14805. r_YDR516C_subunit_degradation
   650 H2O + 650 ATP + YDR516C_subunit → 650 H+ + 650 phosphate + 39 L-glutamate + 11 L-methionine + 27 L-alanine + 14 L-glutamine + 650 ADP + 26 L-aspartate + 38 L-glycine + 28 L-arginine + 21 L-asparagine + 36 L-serine + 9 L-cysteine + 13 L-histidine + 32 L-isoleucine + 18 L-proline + 34 L-threonine + 2 L-tryptophan + 18 L-tyrosine + 60 L-leucine + 28 L-lysine + 19 L-phenylalanine + 28 L-valine  (cytoplasm)

14806. YDR531W folding into c (YDR531W_folding_c)
   YDR531W_peptide → YDR531W_folding  (cytoplasm)

14807. YDR531W Misfolding (YDR531W_misfold_c)
   YDR531W_folding → YDR531W_misfolding  (cytoplasm)

14808. YDR531W Misfolding (YDR531W_degradation_misfolding_c)
   YDR531W_misfolding → YDR531W_subunit  (cytoplasm)

14809. r_YDR531W_subunit_degradation
   477 H2O + 477 ATP + YDR531W_subunit → 477 H+ + 477 phosphate + 19 L-glutamate + 13 L-methionine + 17 L-alanine + 13 L-glutamine + 477 ADP + 17 L-aspartate + 35 L-glycine + 9 L-arginine + 28 L-asparagine + 36 L-serine + 3 L-cysteine + 10 L-histidine + 34 L-isoleucine + 8 L-proline + 23 L-threonine + 3 L-tryptophan + 18 L-tyrosine + 30 L-leucine + 21 L-lysine + 21 L-phenylalanine + 10 L-valine  (cytoplasm)

14810. YDR533C folding into c (YDR533C_folding_c)
   YDR533C_peptide → YDR533C_folding  (cytoplasm)

14811. YDR533C Misfolding (YDR533C_misfold_c)
   YDR533C_folding → YDR533C_misfolding  (cytoplasm)

14812. YDR533C Misfolding (YDR533C_degradation_misfolding_c)
   YDR533C_misfolding → YDR533C_subunit  (cytoplasm)

14813. r_YDR533C_subunit_degradation
   308 H2O + 308 ATP + YDR533C_subunit → 308 H+ + 308 phosphate + 11 L-glutamate + 2 L-methionine + 24 L-alanine + 3 L-glutamine + 308 ADP + 23 L-aspartate + 21 L-glycine + 4 L-arginine + 10 L-asparagine + 13 L-serine + L-cysteine + 5 L-histidine + 11 L-isoleucine + 9 L-proline + 17 L-threonine + 2 L-tryptophan + 8 L-tyrosine + 17 L-leucine + 23 L-lysine + 15 L-phenylalanine + 19 L-valine  (cytoplasm)

14814. YDR536W_Post_translation_PSTA_sec_RAC_complex
   YDR536W_peptide → YDR536W_translocate_1  (cytoplasm)

14815. YDR536W_Post_translation_PSTA_sec_Ssa1_Ydj1_Snl1_complex
   H2O + ATP + YDR536W_translocate_1 → H+ + phosphate + ADP + YDR536W_translocate_2  (cytoplasm)

14816. YDR536W_Post_translation_PSTA_sec_SEC61SEC63C_complex
   YDR536W_translocate_2 → YDR536W_translocate_3  (cytoplasm)

14817. YDR539W folding into c (YDR539W_folding_c)
   YDR539W_peptide → YDR539W_folding  (cytoplasm)

14818. YDR539W Misfolding (YDR539W_misfold_c)
   YDR539W_folding → YDR539W_misfolding  (cytoplasm)

14819. YDR539W Misfolding (YDR539W_degradation_misfolding_c)
   YDR539W_misfolding → YDR539W_subunit  (cytoplasm)

14820. r_YDR539W_subunit_degradation
   653 H2O + 653 ATP + YDR539W_subunit → 653 H+ + 653 phosphate + 35 L-glutamate + 13 L-methionine + 32 L-alanine + 13 L-glutamine + 653 ADP + 30 L-aspartate + 33 L-glycine + 14 L-arginine + 13 L-asparagine + 29 L-serine + 11 L-cysteine + 15 L-histidine + 38 L-isoleucine + 34 L-proline + 29 L-threonine + 7 L-tryptophan + 17 L-tyrosine + 47 L-leucine + 39 L-lysine + 21 L-phenylalanine + 34 L-valine  (cytoplasm)

14821. YEL004W signal peptide recognition (YEL004W_co_translation_TC_sec_SRPC_complex)
   YEL004W_peptide → YEL004W_translocate_1  (cytoplasm)

14822. YEL004W signal peptide recognition (YEL004W_co_translation_TC_sec_SRC_complex)
   YEL004W_translocate_1 → YEL004W_translocate_2  (cytoplasm)

14823. Biding of YEL004W-SRPC-SRC to the translocator SEC61C SRCPC and SRC dissociation (YEL004W_co_translation_TC_sec_SEC61C_complex)
   2 H2O + 2 GTP + YEL004W_translocate_2 → H+ + 2 phosphate + 2 GDP + YEL004W_translocate_3  (cytoplasm)

14824. Biding of YEL004W-SRPC-SRC to the translocator SEC61C alternative SRCPC and SRC dissociation (YEL004W_co_translation_TC_sec_SSH1C_complex)
   2 H2O + 2 GTP + YEL004W_translocate_2 → H+ + 2 phosphate + 2 GDP + YEL004W_translocate_3  (cytoplasm)

14825. YEL017C_A signal peptide recognition (YEL017C_A_co_translation_TC_sec_SRPC_complex)
   YEL017C_A_peptide → YEL017C_A_translocate_1  (cytoplasm)

14826. YEL017C_A signal peptide recognition (YEL017C_A_co_translation_TC_sec_SRC_complex)
   YEL017C_A_translocate_1 → YEL017C_A_translocate_2  (cytoplasm)

14827. Biding of YEL017C_A-SRPC-SRC to the translocator SEC61C SRCPC and SRC dissociation (YEL017C_A_co_translation_TC_sec_SEC61C_complex)
   2 H2O + 2 GTP + YEL017C_A_translocate_2 → H+ + 2 phosphate + 2 GDP + YEL017C_A_translocate_3  (cytoplasm)

14828. Biding of YEL017C_A-SRPC-SRC to the translocator SEC61C alternative SRCPC and SRC dissociation (YEL017C_A_co_translation_TC_sec_SSH1C_complex)
   2 H2O + 2 GTP + YEL017C_A_translocate_2 → H+ + 2 phosphate + 2 GDP + YEL017C_A_translocate_3  (cytoplasm)

14829. YEL021W folding into c (YEL021W_folding_c)
   YEL021W_peptide → YEL021W_folding  (cytoplasm)

14830. YEL021W Misfolding (YEL021W_misfold_c)
   YEL021W_folding → YEL021W_misfolding  (cytoplasm)

14831. YEL021W Misfolding (YEL021W_degradation_misfolding_c)
   YEL021W_misfolding → YEL021W_subunit  (cytoplasm)

14832. r_YEL021W_subunit_degradation
   347 H2O + 347 ATP + YEL021W_subunit → 347 H+ + 347 phosphate + 17 L-glutamate + 7 L-methionine + 25 L-alanine + 8 L-glutamine + 347 ADP + 19 L-aspartate + 27 L-glycine + 14 L-arginine + 6 L-asparagine + 12 L-serine + 4 L-cysteine + 4 L-histidine + 14 L-isoleucine + 7 L-proline + 17 L-threonine + 3 L-tryptophan + 9 L-tyrosine + 26 L-leucine + 22 L-lysine + 8 L-phenylalanine + 19 L-valine  (cytoplasm)

14833. YEL024W_Post_translation_PSTA_sec_RAC_complex
   YEL024W_peptide → YEL024W_translocate_1  (cytoplasm)

14834. YEL024W_Post_translation_PSTA_sec_Ssa1_Ydj1_Snl1_complex
   H2O + ATP + YEL024W_translocate_1 → H+ + phosphate + ADP + YEL024W_translocate_2  (cytoplasm)

14835. YEL024W_Post_translation_PSTA_sec_SEC61SEC63C_complex
   YEL024W_translocate_2 → YEL024W_translocate_3  (cytoplasm)

14836. YEL027W signal peptide recognition (YEL027W_co_translation_TC_sec_SRPC_complex)
   YEL027W_peptide → YEL027W_translocate_1  (cytoplasm)

14837. YEL027W signal peptide recognition (YEL027W_co_translation_TC_sec_SRC_complex)
   YEL027W_translocate_1 → YEL027W_translocate_2  (cytoplasm)

14838. Biding of YEL027W-SRPC-SRC to the translocator SEC61C SRCPC and SRC dissociation (YEL027W_co_translation_TC_sec_SEC61C_complex)
   2 H2O + 2 GTP + YEL027W_translocate_2 → H+ + 2 phosphate + 2 GDP + YEL027W_translocate_3  (cytoplasm)

14839. Biding of YEL027W-SRPC-SRC to the translocator SEC61C alternative SRCPC and SRC dissociation (YEL027W_co_translation_TC_sec_SSH1C_complex)
   2 H2O + 2 GTP + YEL027W_translocate_2 → H+ + 2 phosphate + 2 GDP + YEL027W_translocate_3  (cytoplasm)

14840. YEL029C folding into c (YEL029C_folding_c)
   YEL029C_peptide → YEL029C_folding  (cytoplasm)

14841. YEL029C Misfolding (YEL029C_misfold_c)
   YEL029C_folding → YEL029C_misfolding  (cytoplasm)

14842. YEL029C Misfolding (YEL029C_degradation_misfolding_c)
   YEL029C_misfolding → YEL029C_subunit  (cytoplasm)

14843. r_YEL029C_subunit_degradation
   405 H2O + 405 ATP + YEL029C_subunit → 405 H+ + 405 phosphate + 18 L-glutamate + 12 L-methionine + 14 L-alanine + 12 L-glutamine + 405 ADP + 20 L-aspartate + 18 L-glycine + 10 L-arginine + 13 L-asparagine + 18 L-serine + 7 L-cysteine + 6 L-histidine + 21 L-isoleucine + 12 L-proline + 19 L-threonine + 2 L-tryptophan + 17 L-tyrosine + 34 L-leucine + 25 L-lysine + 13 L-phenylalanine + 22 L-valine  (cytoplasm)

14844. YEL031W_Post_translation_PSTA_sec_RAC_complex
   YEL031W_peptide → YEL031W_translocate_1  (cytoplasm)

14845. YEL031W_Post_translation_PSTA_sec_Ssa1_Ydj1_Snl1_complex
   H2O + ATP + YEL031W_translocate_1 → H+ + phosphate + ADP + YEL031W_translocate_2  (cytoplasm)

14846. YEL031W_Post_translation_PSTA_sec_SEC61SEC63C_complex
   YEL031W_translocate_2 → YEL031W_translocate_3  (cytoplasm)

14847. YEL038W folding into c (YEL038W_folding_c)
   YEL038W_peptide → YEL038W_folding  (cytoplasm)

14848. YEL038W Misfolding (YEL038W_misfold_c)
   YEL038W_folding → YEL038W_misfolding  (cytoplasm)

14849. YEL038W Misfolding (YEL038W_degradation_misfolding_c)
   YEL038W_misfolding → YEL038W_subunit  (cytoplasm)

14850. r_YEL038W_subunit_degradation
   295 H2O + 295 ATP + YEL038W_subunit → 295 H+ + 295 phosphate + 9 L-glutamate + 2 L-methionine + 18 L-alanine + 14 L-glutamine + 295 ADP + 18 L-aspartate + 15 L-glycine + 5 L-arginine + 11 L-asparagine + 16 L-serine + L-cysteine + 4 L-histidine + 15 L-isoleucine + 12 L-proline + 10 L-threonine + L-tryptophan + 13 L-tyrosine + 21 L-leucine + 17 L-lysine + 10 L-phenylalanine + 16 L-valine  (cytoplasm)

14851. YEL041W folding into c (YEL041W_folding_c)
   YEL041W_peptide → YEL041W_folding  (cytoplasm)

14852. YEL041W Misfolding (YEL041W_misfold_c)
   YEL041W_folding → YEL041W_misfolding  (cytoplasm)

14853. YEL041W Misfolding (YEL041W_degradation_misfolding_c)
   YEL041W_misfolding → YEL041W_subunit  (cytoplasm)

14854. r_YEL041W_subunit_degradation
   643 H2O + 643 ATP + YEL041W_subunit → 643 H+ + 643 phosphate + 33 L-glutamate + 12 L-methionine + 23 L-alanine + 11 L-glutamine + 643 ADP + 35 L-aspartate + 23 L-glycine + 27 L-arginine + 27 L-asparagine + 45 L-serine + 10 L-cysteine + 9 L-histidine + 36 L-isoleucine + 20 L-proline + 34 L-threonine + 5 L-tryptophan + 13 L-tyrosine + 42 L-leucine + 31 L-lysine + 23 L-phenylalanine + 37 L-valine  (cytoplasm)

14855. YEL042W signal peptide recognition (YEL042W_co_translation_TC_sec_SRPC_complex)
   YEL042W_peptide → YEL042W_translocate_1  (cytoplasm)

14856. YEL042W signal peptide recognition (YEL042W_co_translation_TC_sec_SRC_complex)
   YEL042W_translocate_1 → YEL042W_translocate_2  (cytoplasm)

14857. Biding of YEL042W-SRPC-SRC to the translocator SEC61C SRCPC and SRC dissociation (YEL042W_co_translation_TC_sec_SEC61C_complex)
   2 H2O + 2 GTP + YEL042W_translocate_2 → H+ + 2 phosphate + 2 GDP + YEL042W_translocate_3  (cytoplasm)

14858. Biding of YEL042W-SRPC-SRC to the translocator SEC61C alternative SRCPC and SRC dissociation (YEL042W_co_translation_TC_sec_SSH1C_complex)
   2 H2O + 2 GTP + YEL042W_translocate_2 → H+ + 2 phosphate + 2 GDP + YEL042W_translocate_3  (cytoplasm)

14859. YEL046C folding into c (YEL046C_folding_c)
   YEL046C_peptide → YEL046C_folding  (cytoplasm)

14860. YEL046C Misfolding (YEL046C_misfold_c)
   YEL046C_folding → YEL046C_misfolding  (cytoplasm)

14861. YEL046C Misfolding (YEL046C_degradation_misfolding_c)
   YEL046C_misfolding → YEL046C_subunit  (cytoplasm)

14862. r_YEL046C_subunit_degradation
   503 H2O + 503 ATP + YEL046C_subunit → 503 H+ + 503 phosphate + 25 L-glutamate + 14 L-methionine + 36 L-alanine + 12 L-glutamine + 503 ADP + 22 L-aspartate + 27 L-glycine + 16 L-arginine + 15 L-asparagine + 24 L-serine + 7 L-cysteine + 12 L-histidine + 24 L-isoleucine + 17 L-proline + 21 L-threonine + 3 L-tryptophan + 17 L-tyrosine + 35 L-leucine + 23 L-lysine + 11 L-phenylalanine + 27 L-valine  (cytoplasm)

14863. YEL047C folding into c (YEL047C_folding_c)
   YEL047C_peptide → YEL047C_folding  (cytoplasm)

14864. YEL047C Misfolding (YEL047C_misfold_c)
   YEL047C_folding → YEL047C_misfolding  (cytoplasm)

14865. YEL047C Misfolding (YEL047C_degradation_misfolding_c)
   YEL047C_misfolding → YEL047C_subunit  (cytoplasm)

14866. r_YEL047C_subunit_degradation
   611 H2O + 611 ATP + YEL047C_subunit → 611 H+ + 611 phosphate + 31 L-glutamate + 10 L-methionine + 34 L-alanine + 16 L-glutamine + 611 ADP + 25 L-aspartate + 42 L-glycine + 17 L-arginine + 26 L-asparagine + 34 L-serine + 5 L-cysteine + 9 L-histidine + 25 L-isoleucine + 17 L-proline + 28 L-threonine + 2 L-tryptophan + 8 L-tyrosine + 52 L-leucine + 33 L-lysine + 17 L-phenylalanine + 40 L-valine  (cytoplasm)

14867. YEL051W_Post_translation_PSTA_sec_RAC_complex
   YEL051W_peptide → YEL051W_translocate_1  (cytoplasm)

14868. YEL051W_Post_translation_PSTA_sec_Ssa1_Ydj1_Snl1_complex
   H2O + ATP + YEL051W_translocate_1 → H+ + phosphate + ADP + YEL051W_translocate_2  (cytoplasm)

14869. YEL051W_Post_translation_PSTA_sec_SEC61SEC63C_complex
   YEL051W_translocate_2 → YEL051W_translocate_3  (cytoplasm)

14870. YEL063C_Post_translation_PSTA_sec_RAC_complex
   YEL063C_peptide → YEL063C_translocate_1  (cytoplasm)

14871. YEL063C_Post_translation_PSTA_sec_Ssa1_Ydj1_Snl1_complex
   H2O + ATP + YEL063C_translocate_1 → H+ + phosphate + ADP + YEL063C_translocate_2  (cytoplasm)

14872. YEL063C_Post_translation_PSTA_sec_SEC61SEC63C_complex
   YEL063C_translocate_2 → YEL063C_translocate_3  (cytoplasm)

14873. YEL066W folding into c (YEL066W_folding_c)
   YEL066W_peptide → YEL066W_folding  (cytoplasm)

14874. YEL066W Misfolding (YEL066W_misfold_c)
   YEL066W_folding → YEL066W_misfolding  (cytoplasm)

14875. YEL066W Misfolding (YEL066W_degradation_misfolding_c)
   YEL066W_misfolding → YEL066W_subunit  (cytoplasm)

14876. r_YEL066W_subunit_degradation
   232 H2O + 232 ATP + YEL066W_subunit → 232 H+ + 232 phosphate + 14 L-glutamate + 6 L-methionine + 14 L-alanine + 3 L-glutamine + 232 ADP + 10 L-aspartate + 9 L-glycine + 8 L-arginine + 8 L-asparagine + 5 L-serine + 5 L-histidine + 5 L-isoleucine + 10 L-proline + 15 L-threonine + 5 L-tryptophan + 11 L-tyrosine + 11 L-leucine + 16 L-lysine + 7 L-phenylalanine + 18 L-valine  (cytoplasm)

14877. YEL069C_Post_translation_PSTA_sec_RAC_complex
   YEL069C_peptide → YEL069C_translocate_1  (cytoplasm)

14878. YEL069C_Post_translation_PSTA_sec_Ssa1_Ydj1_Snl1_complex
   H2O + ATP + YEL069C_translocate_1 → H+ + phosphate + ADP + YEL069C_translocate_2  (cytoplasm)

14879. YEL069C_Post_translation_PSTA_sec_SEC61SEC63C_complex
   YEL069C_translocate_2 → YEL069C_translocate_3  (cytoplasm)

14880. YEL070W folding into c (YEL070W_folding_c)
   YEL070W_peptide → YEL070W_folding  (cytoplasm)

14881. YEL070W Misfolding (YEL070W_misfold_c)
   YEL070W_folding → YEL070W_misfolding  (cytoplasm)

14882. YEL070W Misfolding (YEL070W_degradation_misfolding_c)
   YEL070W_misfolding → YEL070W_subunit  (cytoplasm)

14883. r_YEL070W_subunit_degradation
   652 H2O + 652 ATP + YEL070W_subunit → 652 H+ + 652 phosphate + 33 L-glutamate + 21 L-methionine + 36 L-alanine + 11 L-glutamine + 652 ADP + 33 L-aspartate + 30 L-glycine + 20 L-arginine + 18 L-asparagine + 22 L-serine + 7 L-cysteine + 13 L-histidine + 27 L-isoleucine + 31 L-proline + 32 L-threonine + 6 L-tryptophan + 24 L-tyrosine + 47 L-leucine + 36 L-lysine + 14 L-phenylalanine + 42 L-valine  (cytoplasm)

14884. YEL071W folding into c (YEL071W_folding_c)
   YEL071W_peptide → YEL071W_folding  (cytoplasm)

14885. YEL071W Misfolding (YEL071W_misfold_c)
   YEL071W_folding → YEL071W_misfolding  (cytoplasm)

14886. YEL071W Misfolding (YEL071W_degradation_misfolding_c)
   YEL071W_misfolding → YEL071W_subunit  (cytoplasm)

14887. r_YEL071W_subunit_degradation
   644 H2O + 644 ATP + YEL071W_subunit → 644 H+ + 644 phosphate + 26 L-glutamate + 12 L-methionine + 34 L-alanine + 12 L-glutamine + 644 ADP + 35 L-aspartate + 36 L-glycine + 17 L-arginine + 32 L-asparagine + 34 L-serine + 6 L-cysteine + 14 L-histidine + 30 L-isoleucine + 20 L-proline + 20 L-threonine + 3 L-tryptophan + 19 L-tyrosine + 47 L-leucine + 40 L-lysine + 24 L-phenylalanine + 36 L-valine  (cytoplasm)

14888. YER003C folding into c (YER003C_folding_c)
   YER003C_peptide → YER003C_folding  (cytoplasm)

14889. YER003C Misfolding (YER003C_misfold_c)
   YER003C_folding → YER003C_misfolding  (cytoplasm)

14890. YER003C Misfolding (YER003C_degradation_misfolding_c)
   YER003C_misfolding → YER003C_subunit  (cytoplasm)

14891. r_YER003C_subunit_degradation
   557 H2O + 557 ATP + YER003C_subunit → 557 H+ + 557 phosphate + 31 L-glutamate + 11 L-methionine + 32 L-alanine + 19 L-glutamine + 557 ADP + 31 L-aspartate + 24 L-glycine + 15 L-arginine + 22 L-asparagine + 30 L-serine + 5 L-cysteine + 11 L-histidine + 26 L-isoleucine + 28 L-proline + 13 L-threonine + 2 L-tryptophan + 11 L-tyrosine + 36 L-leucine + 37 L-lysine + 25 L-phenylalanine + 21 L-valine  (cytoplasm)

14892. YER005W_Post_translation_PSTA_sec_RAC_complex
   YER005W_peptide → YER005W_translocate_1  (cytoplasm)

14893. YER005W_Post_translation_PSTA_sec_Ssa1_Ydj1_Snl1_complex
   H2O + ATP + YER005W_translocate_1 → H+ + phosphate + ADP + YER005W_translocate_2  (cytoplasm)

14894. YER005W_Post_translation_PSTA_sec_SEC61SEC63C_complex
   YER005W_translocate_2 → YER005W_translocate_3  (cytoplasm)

14895. YER010C folding into c (YER010C_folding_c)
   YER010C_peptide → YER010C_folding  (cytoplasm)

14896. YER010C Misfolding (YER010C_misfold_c)
   YER010C_folding → YER010C_misfolding  (cytoplasm)

14897. YER010C Misfolding (YER010C_degradation_misfolding_c)
   YER010C_misfolding → YER010C_subunit  (cytoplasm)

14898. r_YER010C_subunit_degradation
   304 H2O + 304 ATP + YER010C_subunit → 304 H+ + 304 phosphate + 6 L-glutamate + 4 L-methionine + 14 L-alanine + 12 L-glutamine + 304 ADP + 15 L-aspartate + 16 L-glycine + 9 L-arginine + 13 L-asparagine + 17 L-serine + 3 L-cysteine + 4 L-histidine + 21 L-isoleucine + 16 L-proline + 15 L-threonine + 10 L-tyrosine + 19 L-leucine + 12 L-lysine + 7 L-phenylalanine + 22 L-valine  (cytoplasm)

14899. YER015W folding into c (YER015W_folding_c)
   YER015W_peptide → YER015W_folding  (cytoplasm)

14900. YER015W Misfolding (YER015W_misfold_c)
   YER015W_folding → YER015W_misfolding  (cytoplasm)

14901. YER015W Misfolding (YER015W_degradation_misfolding_c)
   YER015W_misfolding → YER015W_subunit  (cytoplasm)

14902. r_YER015W_subunit_degradation
   967 H2O + 967 ATP + YER015W_subunit → 967 H+ + 967 phosphate + 45 L-glutamate + 13 L-methionine + 48 L-alanine + 17 L-glutamine + 967 ADP + 43 L-aspartate + 43 L-glycine + 35 L-arginine + 36 L-asparagine + 54 L-serine + 13 L-cysteine + 13 L-histidine + 51 L-isoleucine + 38 L-proline + 47 L-threonine + 5 L-tryptophan + 25 L-tyrosine + 78 L-leucine + 55 L-lysine + 42 L-phenylalanine + 44 L-valine  (cytoplasm)

14903. YER019W_Post_translation_PSTA_sec_RAC_complex
   YER019W_peptide → YER019W_translocate_1  (cytoplasm)

14904. YER019W_Post_translation_PSTA_sec_Ssa1_Ydj1_Snl1_complex
   H2O + ATP + YER019W_translocate_1 → H+ + phosphate + ADP + YER019W_translocate_2  (cytoplasm)

14905. YER019W_Post_translation_PSTA_sec_SEC61SEC63C_complex
   YER019W_translocate_2 → YER019W_translocate_3  (cytoplasm)

14906. YER023W folding into c (YER023W_folding_c)
   YER023W_peptide → YER023W_folding  (cytoplasm)

14907. YER023W Misfolding (YER023W_misfold_c)
   YER023W_folding → YER023W_misfolding  (cytoplasm)

14908. YER023W Misfolding (YER023W_degradation_misfolding_c)
   YER023W_misfolding → YER023W_subunit  (cytoplasm)

14909. r_YER023W_subunit_degradation
   371 H2O + 371 ATP + YER023W_subunit → 371 H+ + 371 phosphate + 23 L-glutamate + 10 L-methionine + 28 L-alanine + 11 L-glutamine + 371 ADP + 7 L-aspartate + 26 L-glycine + 2 L-arginine + 9 L-asparagine + 23 L-serine + 7 L-cysteine + 4 L-histidine + 13 L-isoleucine + 12 L-proline + 18 L-threonine + L-tryptophan + 9 L-tyrosine + 28 L-leucine + 22 L-lysine + 4 L-phenylalanine + 30 L-valine  (cytoplasm)

14910. YER024W folding into c (YER024W_folding_c)
   YER024W_peptide → YER024W_folding  (cytoplasm)

14911. YER024W Misfolding (YER024W_misfold_c)
   YER024W_folding → YER024W_misfolding  (cytoplasm)

14912. YER024W Misfolding (YER024W_degradation_misfolding_c)
   YER024W_misfolding → YER024W_subunit  (cytoplasm)

14913. r_YER024W_subunit_degradation
   1199 H2O + 1199 ATP + YER024W_subunit → 1199 H+ + 1199 phosphate + 49 L-glutamate + 15 L-methionine + 50 L-alanine + 35 L-glutamine + 1199 ADP + 75 L-aspartate + 50 L-glycine + 48 L-arginine + 51 L-asparagine + 94 L-serine + 9 L-cysteine + 27 L-histidine + 57 L-isoleucine + 39 L-proline + 62 L-threonine + 7 L-tryptophan + 25 L-tyrosine + 82 L-leucine + 58 L-lysine + 39 L-phenylalanine + 52 L-valine  (cytoplasm)

14914. YER026C_Post_translation_PSTA_sec_RAC_complex
   YER026C_peptide → YER026C_translocate_1  (cytoplasm)

14915. YER026C_Post_translation_PSTA_sec_Ssa1_Ydj1_Snl1_complex
   H2O + ATP + YER026C_translocate_1 → H+ + phosphate + ADP + YER026C_translocate_2  (cytoplasm)

14916. YER026C_Post_translation_PSTA_sec_SEC61SEC63C_complex
   YER026C_translocate_2 → YER026C_translocate_3  (cytoplasm)

14917. YER043C folding into c (YER043C_folding_c)
   YER043C_peptide → YER043C_folding  (cytoplasm)

14918. YER043C Misfolding (YER043C_misfold_c)
   YER043C_folding → YER043C_misfolding  (cytoplasm)

14919. YER043C Misfolding (YER043C_degradation_misfolding_c)
   YER043C_misfolding → YER043C_subunit  (cytoplasm)

14920. r_YER043C_subunit_degradation
   583 H2O + 583 ATP + YER043C_subunit → 583 H+ + 583 phosphate + 32 L-glutamate + 13 L-methionine + 45 L-alanine + 14 L-glutamine + 583 ADP + 23 L-aspartate + 37 L-glycine + 15 L-arginine + 18 L-asparagine + 22 L-serine + 11 L-cysteine + 16 L-histidine + 30 L-isoleucine + 13 L-proline + 21 L-threonine + 4 L-tryptophan + 12 L-tyrosine + 41 L-leucine + 29 L-lysine + 17 L-phenylalanine + 37 L-valine  (cytoplasm)

14921. YER052C folding into c (YER052C_folding_c)
   YER052C_peptide → YER052C_folding  (cytoplasm)

14922. YER052C Misfolding (YER052C_misfold_c)
   YER052C_folding → YER052C_misfolding  (cytoplasm)

14923. YER052C Misfolding (YER052C_degradation_misfolding_c)
   YER052C_misfolding → YER052C_subunit  (cytoplasm)

14924. r_YER052C_subunit_degradation
   685 H2O + 685 ATP + YER052C_subunit → 685 H+ + 685 phosphate + 33 L-glutamate + 10 L-methionine + 37 L-alanine + 18 L-glutamine + 685 ADP + 30 L-aspartate + 28 L-glycine + 19 L-arginine + 26 L-asparagine + 45 L-serine + 10 L-cysteine + 12 L-histidine + 41 L-isoleucine + 23 L-proline + 30 L-threonine + 2 L-tryptophan + 12 L-tyrosine + 49 L-leucine + 39 L-lysine + 21 L-phenylalanine + 43 L-valine  (cytoplasm)

14925. YER055C folding into c (YER055C_folding_c)
   YER055C_peptide → YER055C_folding  (cytoplasm)

14926. YER055C Misfolding (YER055C_misfold_c)
   YER055C_folding → YER055C_misfolding  (cytoplasm)

14927. YER055C Misfolding (YER055C_degradation_misfolding_c)
   YER055C_misfolding → YER055C_subunit  (cytoplasm)

14928. r_YER055C_subunit_degradation
   386 H2O + 386 ATP + YER055C_subunit → 386 H+ + 386 phosphate + 18 L-glutamate + 7 L-methionine + 22 L-alanine + 7 L-glutamine + 386 ADP + 20 L-aspartate + 20 L-glycine + 14 L-arginine + 8 L-asparagine + 24 L-serine + 5 L-cysteine + 2 L-histidine + 23 L-isoleucine + 11 L-proline + 19 L-threonine + L-tryptophan + 5 L-tyrosine + 30 L-leucine + 22 L-lysine + 10 L-phenylalanine + 30 L-valine  (cytoplasm)

14929. YER056C_Post_translation_PSTA_sec_RAC_complex
   YER056C_peptide → YER056C_translocate_1  (cytoplasm)

14930. YER056C_Post_translation_PSTA_sec_Ssa1_Ydj1_Snl1_complex
   H2O + ATP + YER056C_translocate_1 → H+ + phosphate + ADP + YER056C_translocate_2  (cytoplasm)

14931. YER056C_Post_translation_PSTA_sec_SEC61SEC63C_complex
   YER056C_translocate_2 → YER056C_translocate_3  (cytoplasm)

14932. YER060W_Post_translation_PSTA_sec_RAC_complex
   YER060W_peptide → YER060W_translocate_1  (cytoplasm)

14933. YER060W_Post_translation_PSTA_sec_Ssa1_Ydj1_Snl1_complex
   H2O + ATP + YER060W_translocate_1 → H+ + phosphate + ADP + YER060W_translocate_2  (cytoplasm)

14934. YER060W_Post_translation_PSTA_sec_SEC61SEC63C_complex
   YER060W_translocate_2 → YER060W_translocate_3  (cytoplasm)

14935. YER060W_A_Post_translation_PSTA_sec_RAC_complex
   YER060W_A_peptide → YER060W_A_translocate_1  (cytoplasm)

14936. YER060W_A_Post_translation_PSTA_sec_Ssa1_Ydj1_Snl1_complex
   H2O + ATP + YER060W_A_translocate_1 → H+ + phosphate + ADP + YER060W_A_translocate_2  (cytoplasm)

14937. YER060W_A_Post_translation_PSTA_sec_SEC61SEC63C_complex
   YER060W_A_translocate_2 → YER060W_A_translocate_3  (cytoplasm)

14938. YER062C folding into c (YER062C_folding_c)
   YER062C_peptide → YER062C_folding  (cytoplasm)

14939. YER062C Misfolding (YER062C_misfold_c)
   YER062C_folding → YER062C_misfolding  (cytoplasm)

14940. YER062C Misfolding (YER062C_degradation_misfolding_c)
   YER062C_misfolding → YER062C_subunit  (cytoplasm)

14941. r_YER062C_subunit_degradation
   325 H2O + 325 ATP + YER062C_subunit → 325 H+ + 325 phosphate + 17 L-glutamate + 3 L-methionine + 27 L-alanine + 5 L-glutamine + 325 ADP + 19 L-aspartate + 19 L-glycine + 7 L-arginine + 10 L-asparagine + 8 L-serine + 3 L-cysteine + 5 L-histidine + 19 L-isoleucine + 14 L-proline + 10 L-threonine + 5 L-tryptophan + 9 L-tyrosine + 16 L-leucine + 25 L-lysine + 14 L-phenylalanine + 16 L-valine  (cytoplasm)

14942. YER065C folding into c (YER065C_folding_c)
   YER065C_peptide → YER065C_folding  (cytoplasm)